Lactobacillus aviarius strain UMNLAv3 (Tjmoutinho/Lactobacillus): Amino sugar and nucleotide sugar metabolism
Organism: Ligilactobacillus aviarius
13 reactions and 17 genes.
The model file names no subsystems; reactions are grouped by the subsystem or pathway that their identifiers have in BiGG, VMH, KEGG or MetaCyc, so a group may be only a fragment of its pathway.

1. CDP-3,6-dideoxy-D-glucose 2-epimerase, EC 5.1.3.10
   CDPparatose <-> CDPtyvelose  (cytosol)
   Genes: 1606__SBML_DOT6SBML_DOT__peg_._506

2. N-Acetyl-D-glucosamine-6-phosphate amidohydrolase, EC 3.5.1.25
   H2O + N-Acetyl-D-glucosamine 6-phosphate <-> Acetate + D-Glucosamine phosphate  (cytosol)
   Genes: 1606__SBML_DOT6SBML_DOT__peg_._87

3. D-glucosamine-6-phosphate aminohydrolase (ketol isomerizing), EC 3.5.99.6
   H2O + D-Glucosamine phosphate -> NH3 + D-fructose-6-phosphate  (cytosol)
   Genes: 1606__SBML_DOT6SBML_DOT__peg_._455

4. D-Glucosamine 1-phosphate 1,6-phosphomutase, EC 5.4.2.10
   D-Glucosamine1-phosphate <-> D-Glucosamine phosphate  (cytosol)
   Genes: 1606__SBML_DOT6SBML_DOT__peg_._1023 or 1606__SBML_DOT6SBML_DOT__peg_._779

5. UTP:alpha-D-xylose-1-phosphate uridylyltransferase, EC 2.7.7.11
   UTP + alpha-D-Xylose 1-phosphate <-> PPi + H+ + UDP-xylose  (cytosol)
   Genes: 1606__SBML_DOT6SBML_DOT__peg_._22 or 1606__SBML_DOT6SBML_DOT__peg_._23

6. UDP-N-acetylmuramate:NADP+ oxidoreductase, EC 1.1.1.158, 1.3.1.98
   NADP + UDP-MurNAc <-> NADPH + H+ + UDP-N-acetylglucosamine enolpyruvate  (cytosol)
   Genes: 1606__SBML_DOT6SBML_DOT__peg_._1024

7. Phosphoenolpyruvate:UDP-N-acetyl-D-glucosamine 1-carboxyvinyl-transferase, EC 2.5.1.7
   UDP-N-acetylglucosamine + Phosphoenolpyruvate <-> Phosphate + UDP-N-acetylglucosamine enolpyruvate  (cytosol)
   Genes: 1606__SBML_DOT6SBML_DOT__peg_._281 or 1606__SBML_DOT6SBML_DOT__peg_._992

8. Acetyl-CoA:D-glucosamine-1-phosphate N-acetyltransferase, EC 2.3.1.157
   Acetyl-CoA + D-Glucosamine1-phosphate -> CoA + H+ + N-Acetyl-D-glucosamine1-phosphate  (cytosol)
   Genes: 1606__SBML_DOT6SBML_DOT__peg_._273 and 1606__SBML_DOT6SBML_DOT__peg_._273

9. UTP:N-acetyl-alpha-D-glucosamine-1-phosphate uridylyltransferase, EC 2.7.7.23
   UTP + N-Acetyl-D-glucosamine1-phosphate <-> PPi + UDP-N-acetylglucosamine  (cytosol)
   Genes: 1606__SBML_DOT6SBML_DOT__peg_._273 and 1606__SBML_DOT6SBML_DOT__peg_._273

10. UDP-N-acetyl-D-glucosamine 2-epimerase, EC 3.2.1.183, 5.1.3.14
   H2O + UDP-N-acetylglucosamine -> UDP + N-Acetyl-D-mannosamine  (cytosol)
   Genes: 1606__SBML_DOT6SBML_DOT__peg_._506

11. UDP-N-acetyl-D-glucosamine 4-epimerase, EC 5.1.3.2, 5.1.3.7
   UDP-N-acetylglucosamine <-> UDP-N-acetyl-D-galactosamine  (cytosol)
   Genes: 1606__SBML_DOT6SBML_DOT__peg_._1108 or 1606__SBML_DOT6SBML_DOT__peg_._14 or 1606__SBML_DOT6SBML_DOT__peg_._1515 or 1606__SBML_DOT6SBML_DOT__peg_._1517 or 1606__SBML_DOT6SBML_DOT__peg_._1535

12. UDP-N-acetyl-D-glucosamine 2-epimerase, EC 5.1.3.14
   UDP-N-acetylglucosamine <-> UDP-N-acetyl-D-mannosamine  (cytosol)
   Genes: 1606__SBML_DOT6SBML_DOT__peg_._506

13. ATP:D-galacturonate 1-phosphotransferase, EC 2.7.1.44
   ATP + D-Galacturonate <-> ADP + H+ + D-Galacturonate 1-phosphate  (cytosol)
   Genes: 1606__SBML_DOT6SBML_DOT__peg_._937